reductive TCA cycle II in Klebsiella oxytoca
Subsystem of Klebsiella_oxytoca_Metacyc (JunGeng/Microbiota-D3), a genome-scale metabolic model of Klebsiella oxytoca. It holds 6 reactions and 15 genes.

1. fumarase;fumarate hydratase;fumarase C;fumarase A;fumarase B (FUMHYDR-RXN), EC 4.2.1.2
   (S)-malate ⇌ fumarate + H2O  (system)
   Genes: WP_004851729.1 or WP_014229578.1 or WP_025105818.1 or WP_032748762.1 or WP_047723731.1

2. fumarate reductase (R601-RXN), EC 1.3.5.4
   fumarate + MQH2 ⇌ Menaquinones + succinate  (system)
   Genes: WP_004097938.1 or WP_004097939.1 or WP_004097940.1 or WP_025107641.1

3. succinyl-CoA synthetase (ADP-forming);succinate-CoA ligase;Succinyl-CoA ligase;succinyl-CoA ligase (SUCCCOASYN-RXN), EC 6.2.1.5
   ATP + CoA + succinate ⇌ ADP + phosphate + succinyl-CoA  (system)
   Genes: sucD or WP_004848923.1

4. citrate hydro-lyase;citrate dehydratase;citrate hydro-lyase (cis-aconitate-forming);aconitase;aconitate hydratase;Cytoplasmic aconitate hydratase (ACONITATEDEHYDR-RXN)
   citrate ⇌ cis-aconitate + H2O  (system)
   Genes: WP_025106504.1 or WP_025106987.1 or WP_047724130.1

5. D-threo-isocitrate hydro-lyase (cis-aconitate-forming);aconitate hydratase;aconitase (ACONITATEHYDR-RXN)
   cis-aconitate + H2O ⇌ D-threo-isocitrate  (system)
   Genes: WP_025106987.1

6. malate dehydrogenase;malate dehydrogenase (NAD-linked);malate dehydrogenase (NAD) (MALATE-DEH-RXN), EC 1.1.1.37
   (S)-malate + NAD+ ⇌ NADH + oxaloacetate + H+  (system)
   Genes: WP_032751499.1

Genes: WP_004851729.1, WP_014229578.1, WP_025105818.1, WP_032748762.1, WP_047723731.1, WP_025106987.1, WP_025106504.1, WP_047724130.1, WP_004097938.1, WP_004097939.1, WP_004097940.1, WP_025107641.1, sucD, WP_004848923.1, WP_032751499.1